One subsystem of Generated by homology with MetaCyc database (JunGeng/Microbiota-D3), a genome-scale metabolic model of an organism or community that the file does not name: 6 reactions and 3 genes.

reaction | equation | compartment | EC | gene rule | PMID
(9Z)-3-oxo-octadec-9-enoyl-[acp] synthase | 7Z-hexadec-7-enoyl-ACPs + Malonyl-acyl-carrierprotein- + H+ => 9Z-3-oxo-octadec-9-enoyl-ACPs + Acyl carrier protein + CO2 | system | 2.3.1.179, 2.3.1.41 | WP_002577078.1 | 11566998
(9Z)-3-oxo-octadec-9-enoyl-[acp] reductase | 9Z-3-oxo-octadec-9-enoyl-ACPs + NADPH + H+ => 3R-9Z-3-hydroxy-octadec-9-enoyl-ACPs + NADP+ | system | 1.1.1.100 | WP_002566474.1 or WP_002576455.1 | -
(5Z)-3-oxo-tetradec-5-enoyl-[acyl-carrier-protein] synthase | 3Z-dodec-3-enoyl-ACPs + Malonyl-acyl-carrierprotein- + H+ => 5Z-3-oxo-tetradec-5-enoyl-ACPs + Acyl carrier protein + CO2 | system | 2.3.1.179, 2.3.1.41 | WP_002577078.1 | 11566998
(5Z)-3-oxo-tetradec-5-enoyl-[acyl-carrier-protein] reductase | 5Z-3-oxo-tetradec-5-enoyl-ACPs + NADPH + H+ => 3R-5Z-3-hydroxy-tetradec-5-enoyl-ACPs + NADP+ | system | 1.1.1.100 | WP_002566474.1 or WP_002576455.1 | -
(7Z)-3-oxo-hexadec-7-enoyl-[acp] synthase | 5Z-tetradec-5-enoyl-ACPs + Malonyl-acyl-carrierprotein- + H+ => 7Z-3-oxo-hexadec-7-enoyl-ACPs + Acyl carrier protein + CO2 | system | 2.3.1.179, 2.3.1.41 | WP_002577078.1 | 11566998
(7Z)-3-oxo-hexadec-7-enoyl-[acp] reductase | 7Z-3-oxo-hexadec-7-enoyl-ACPs + NADPH + H+ => 3R-7Z-3-hydroxy-hexadec-7-enoyl-ACPs + NADP+ | system | 1.1.1.100 | WP_002566474.1 or WP_002576455.1 | -

Genes: WP_002577078.1, WP_002566474.1, WP_002576455.1

Subsystem: oleate biosynthesis IV (anaerobic)